Valine, leucine, and isoleucine metabolism in an organism or community that the file does not name
Subsystem of SRR9220658.asm1 (Gibbons-Lab/2021_microbiome_course_data), a genome-scale metabolic model of an organism or community that the file does not name. It holds 21 reactions and 29 genes.
The model file names no subsystems; reactions are grouped by the subsystem or pathway that their identifiers have in BiGG, VMH, KEGG or MetaCyc, so a group may be only a fragment of its pathway.

1. L 3 aminoisobutyrate transaminase
   L-Alanine + (S)-Methylmalonate semialdehyde <=> L-3-Amino-isobutanoate + Pyruvate  (cytosol)
   Genes: k141_40_32

2. 2-aceto-2-hydroxybutanoate synthase, EC 2.2.1.6
   2-Oxobutanoate + H+ + Pyruvate => (S)-2-Aceto-2-hydroxybutanoate + CO2  (cytosol)
   Genes: k141_146_116 or k141_168_243 or k141_168_244 or k141_184_76 or (k141_146_116 and k141_168_244) or (k141_168_243 and k141_168_244) or (k141_168_244 and k141_184_76) or (k141_168_244 and k141_209_76) or (k141_184_75 and k141_184_76) or (k141_82_7 and k141_82_8)
   Rhea 27654, 27655; KEGG R08648; MetaNetX MNXR95260

3. Ketol-acid reductoisomerase (2-Acetolactate), EC 1.1.1.86
   (S)-2-Aceto-2-hydroxybutanoate + H+ + NADPH <=> (R)-2,3-Dihydroxy-3-methylpentanoate + NADP+  (cytosol)
   Genes: k141_184_70
   Rhea 13493, 13494; MetaNetX MNXR100902

4. Dihydroxy-acid dehydratase (2,3-dihydroxy-3-methylpentanoate), EC 4.2.1.9
   (R)-2,3-Dihydroxy-3-methylpentanoate => (S)-3-Methyl-2-oxopentanoate + H2O  (cytosol)
   Genes: k141_184_73 or k141_93_243
   Rhea 27694, 27695; KEGG R05070; MetaNetX MNXR97359

5. Isoleucine transaminase, EC 2.6.1.42
   2-Oxoglutarate + L-Isoleucine <=> (S)-3-Methyl-2-oxopentanoate + L-Glutamate  (cytosol)
   Genes: k141_102_1 or k141_184_74
   Rhea 24801, 24802; KEGG R02199; MetaNetX MNXR96228

6. Leucine transaminase, EC 2.6.1.42, 2.6.1.6, 2.6.1.67
   2-Oxoglutarate + L-Leucine <=> 4-Methyl-2-oxopentanoate + L-Glutamate  (cytosol)
   Genes: k141_102_1 or k141_184_74
   Rhea 18321, 18322; KEGG R01090; MetaNetX MNXR96229

7. Leucine transaminase (irreversible), EC 2.6.1.42, 2.6.1.6, 2.6.1.67
   4-Methyl-2-oxopentanoate + L-Glutamate => 2-Oxoglutarate + L-Leucine  (cytosol)
   Genes: k141_169_48 or k141_184_74
   Rhea 18321, 18322; KEGG R01090; MetaNetX MNXR96229

8. Valine transaminase, EC 2.6.1.42, 2.6.1.6
   2-Oxoglutarate + L-Valine <=> 3-Methyl-2-oxobutanoate + L-Glutamate  (cytosol)
   Genes: k141_102_1 or k141_184_74
   Rhea 24813, 24814; KEGG R01214; MetaNetX MNXR96230

9. 2-isopropylmalate synthase, EC 2.3.3.13
   3-Methyl-2-oxobutanoate + Acetyl-CoA + H2O => 3-Carboxy-3-hydroxy-4-methylpentanoate + CoA + H+  (cytosol)
   Genes: k141_168_241
   Rhea 21524, 21525; KEGG R01213; MetaNetX MNXR100879

10. 2-isopropylmalate hydratase, EC 4.2.1.33
   2-Isopropylmaleate + H2O <=> 3-Carboxy-3-hydroxy-4-methylpentanoate  (cytosol)
   Genes: k141_168_238 or k141_168_239 or (k141_168_238 and k141_168_239)
   Rhea 16293, 16294; KEGG R03968; MetaNetX MNXR100826

11. Valine-pyruvate aminotransferase, EC 2.6.1.66
   3-Methyl-2-oxobutanoate + L-Alanine <=> Pyruvate + L-Valine  (cytosol)
   Genes: k141_39_27
   Rhea 22912, 22913; KEGG R01215; MetaNetX MNXR105217

12. Acetolactate synthase, EC 2.2.1.6
   H+ + 2 Pyruvate => (S)-2-Acetolactate + CO2  (cytosol)
   Genes: k141_146_116 or k141_168_243 or k141_168_244 or k141_184_72 or k141_184_76 or (k141_168_243 and k141_168_244) or (k141_168_244 and k141_184_76) or (k141_168_244 and k141_209_76) or (k141_184_75 and k141_184_76) or (k141_82_7 and k141_82_8)
   Rhea 25249, 25250; KEGG R00226; MetaNetX MNXR95271

13. Ketol-acid reductoisomerase (2,3-dihydroxy-3-methylbutanoate), EC 1.1.1.383, 1.1.1.86
   (R)-2,3-Dihydroxy-3-methylbutanoate + NADP+ <=> (S)-2-Acetolactate + H+ + NADPH  (cytosol)
   Genes: k141_184_70
   Rhea 22068, 22069; KEGG R04439; MetaNetX MNXR97523

14. Dihydroxy-acid dehydratase (2,3-dihydroxy-3-methylbutanoate), EC 4.2.1.9
   (R)-2,3-Dihydroxy-3-methylbutanoate => 3-Methyl-2-oxobutanoate + H2O  (cytosol)
   Genes: k141_184_73 or k141_93_243
   Rhea 24809, 24810; KEGG R04441; MetaNetX MNXR97358

15. IBHH
   2 methylbutyraldehyde + NADH <=> H+ + Isobutanol + NAD+  (cytosol)
   Genes: k141_22_20 or k141_39_45

16. 3-isopropylmalate dehydrogenase, EC 1.1.1.85
   3-Carboxy-2-hydroxy-4-methylpentanoate + NAD+ => 3-Carboxy-4-methyl-2-oxopentanoate + H+ + NADH  (cytosol)
   Genes: k141_110_14 or k141_168_240 or k141_93_187
   Rhea 10892, 10893; KEGG R04426; MetaNetX MNXR100878

17. 2-Oxo-4-methyl-3-carboxypentanoate decarboxylation, EC 1.1.1.85
   3-Carboxy-4-methyl-2-oxopentanoate + H+ => 4-Methyl-2-oxopentanoate + CO2  (cytosol)
   Genes: k141_110_14 or k141_168_240 (can also be spontaneous)
   Rhea 25078, 25079; KEGG R01652; MetaNetX MNXR102180

18. 3-isopropylmalate dehydratase, EC 4.2.1.33
   3-Carboxy-2-hydroxy-4-methylpentanoate <=> 2-Isopropylmaleate + H2O  (cytosol)
   Genes: k141_168_238 or k141_168_239 or (k141_168_238 and k141_168_239)
   Rhea 10676, 10677; KEGG R04001; MetaNetX MNXR100827

19. Isovaleryl CoA synthetase
   3-Methylbutanoic acid + ATP + CoA => AMP + Isovaleryl-CoA + Diphosphate  (cytosol)
   Genes: k141_93_91

20. L-threonine deaminase, EC 4.3.1.19
   L-Threonine => 2-Oxobutanoate + Ammonium  (cytosol)
   Genes: k141_123_104 or k141_145_201 or k141_168_243 or k141_168_244 or k141_184_72 or k141_93_202
   Rhea 22108, 22109; KEGG R00996; MetaNetX MNXR104714

21. Isoleucine biosynthesi step i
   2-Oxobutanoate + Hydroxy ethyl Thiamin diphosphate => (S)-2-Aceto-2-hydroxybutanoate + Thiamine diphosphate  (cytosol)
   Genes: (k141_168_243 and k141_168_244) or (k141_184_75 and k141_184_76) or (k141_82_7 and k141_82_8)
   MetaNetX MNXR105294